Glutamate metabolism in Homo sapiens
Subsystem of simpleRev_recon3 (sysbiolux/ISB705MetabolicNetworkModeling), a genome-scale metabolic model of Homo sapiens. It holds 16 reactions and 16 genes.

1. L-Alanine Transaminase (ALATA_L), EC 2.6.1.2
   2-Oxoglutarate + L-Alanine <=> Pyruvate + L-Glutamate  (cytosol)
   Genes: GPT or GPT2
   Evidence: PMID 11863375

2. Glutamate Decarboxylase (GLUDC), EC 4.1.1.15
   H+ + L-Glutamate => CO2 + 4-Aminobutanoate  (cytosol)
   Genes: GAD1 or GAD2 or GAD1
   Evidence: PMID 1924293, 8088791
   Note: JLR- added h to balance

3. Glutamine Synthetase (GLNS), EC 6.3.1.2
   Ammonium + ATP + L-Glutamate => H+ + ADP + Orthophosphate + L-Glutamine  (cytosol)
   Genes: GLUL or LGSN

4. Glutaminase (HMR_9802), EC 3.5.1.2, 3.5.1.38
   H2O + L-Glutamine => Ammonium + L-Glutamate  (cytosol)
   Genes: GLS2
   Evidence: PMID 11015561, 11130979, 17267261, 6704422
   KEGG R00256

5. Carbamoyl-Phosphate Synthase (Ammonia), Mitochondrial (CBPSam), EC 6.3.4.16
   2 ATP + Bicarbonate + Ammonium => 2 H+ + 2 ADP + Orthophosphate + Carbamoyl Phosphate  (mitochondrion)
   Genes: CPS1 or CPS1
   Evidence: PMID 10347186, 12853138

6. Glutaminase, Mitochondrial (GLUNm), EC 3.5.1.2
   H2O + L-Glutamine => L-Glutamate + Ammonium  (mitochondrion)
   Genes: GLS or GLS2 or GLS2
   Evidence: PMID 10719215, 12579526

7. 4-Aminobutyrate Transaminase, Reversible, Mitochondrial (ABTArm), EC 2.6.19.4
   2-Oxoglutarate + 4-Aminobutanoate <=> L-Glutamate + Succinic Semialdehyde  (mitochondrion)
   Genes: ABAT or ABAT
   Evidence: PMID 10407778, 7721088

8. Glutamate Dehydrogenase (NAD), Mitochondrial (GLUDxm), EC 1.4.1.3
   H2O + NAD+ + L-Glutamate <=> H+ + 2-Oxoglutarate + NADH + Ammonium  (mitochondrion)
   Genes: GLUD2 or GLUD1
   Evidence: PMID 12324473, 3368458

9. Glutamate Dehydrogenase (NADP), Mitochondrial (GLUDym), EC 1.4.1.4
   H2O + NADP+ + L-Glutamate <=> H+ + NADPH + 2-Oxoglutarate + Ammonium  (mitochondrion)
   Genes: GLUD2 or GLUD1
   Evidence: PMID 12324473, 3368458

10. Succinate-Semialdehyde:NAD+ Oxidoreductase (r0178), EC 1.2.1.24
   H2O + NAD+ + Succinic Semialdehyde <=> 2 H+ + NADH + Succinate  (mitochondrion)
   Genes: ALDH5A1
   Evidence: PMID 3190233, 656447, 7616245, 7814412

11. Succinate-Semialdehyde:NADP+ Oxidoreductase (r0179), EC 1.2.1.16
   H2O + NADP+ + Succinic Semialdehyde => 2 H+ + NADPH + Succinate  (mitochondrion)
   Evidence: PMID 4066712, 7814412

12. Formation of 4-Hydroxy-Butyrate (4OHBUTm), EC 2.3.1.9
   H+ + NADH + Succinic Semialdehyde => NAD+ + 4-Hydroxy-Butyrate  (mitochondrion)
   Evidence: PMID 9553943, 3126356
   Note: 4-Hydroxybutyric Acid and the Clinical Phenotype of Succinic Semialdehyde Dehydrogenase Deficiency, an Inborn Error of GABA Metabolism. In addition to the previously reported abnormalities, urine extracts from three cases of succinic semialdehyde dehydrogenase deficiency have shown consistently increased amounts of 2,4-dihydroxybutyric acid, and its lactone, and 3-hydroxypropionic acid, metabolites related to the alpha-oxidation of 4-hydroxybutyric acid. Threo- and erythro-4,5-dihydroxyhexanoic acids have also been identified for the first time and probably arise from the reaction of succinic 

13. Glutathione Oxidoreductase (GTHO), EC 1.8.1.7
   H+ + NADPH + Glutathione Disulfide (Oxidized Glutathione) => NADP+ + 2 Reduced Glutathione  (cytosol)
   Genes: GSR
   Evidence: PMID 10708558
   Note: NCD, TV This EC (1.6.4.2) is obsolete.  The new EC is 1.8.1.7. http://www.genome.ad.jp/dbget-bin/www_bget?ec:1.6.4.2

14. Glutathione Oxidoreductase (GTHOm), EC 1.8.1.7
   H+ + NADPH + Glutathione Disulfide (Oxidized Glutathione) => NADP+ + 2 Reduced Glutathione  (mitochondrion)
   Genes: GSR
   Evidence: PMID 10708558, 15149466
   Note: NCD, TV This EC (1.6.4.2) is obsolete.  The new EC is 1.8.1.7. http://www.genome.ad.jp/dbget-bin/www_bget?ec:1.6.4.2

15. 1-Pyrroline-5-Carboxylate Dehydrogenase, Mitochondrial (P5CDm), EC 1.5.1.12
   2 H2O + NAD+ + 1-Pyrroline-5-Carboxylate => H+ + NADH + L-Glutamate  (mitochondrion)
   Genes: ALDH4A1 or ALDH4A1
   Evidence: PMID 8621661, 9700195

16. Aspartate Ammonia-Lyase (HMR_3831), EC 4.3.1.1
   L-Aspartate => Ammonium + Fumarate  (cytosol)
   Genes: FH

Genes: ABAT, GPT, GPT2, CPS1, GAD1, GAD2, GLUD2, GLUD1, GLS, GLS2, GSR, ALDH4A1, ALDH5A1, GLUL, LGSN, FH